MetaCyc:thiazole component of thiamine diphosphate biosynthesis III in Arabidopsis thaliana
Subsystem of Model Exported from COBRA Toolbox (emilpaulitz/PCM), a genome-scale metabolic model of Arabidopsis thaliana. It holds 3 reactions and 1 gene.

1. NAD+:glycine ADP-D-ribosyltransferase (dehydroalanine-producing) (R10685), EC 2.4.2.60
   NAD+ + Glycine + H+, proton + [Protein]-L-cysteine => 3 H2O, water + ADP-5-ethyl-4-methylthiazole-2-carboxylate + Nicotinamide + [Protein]-dehydroalanine  (chloroplast)
   Genes: THI1 [At5g54770]

2. R10711
   H2O, water + ADP-5-ethyl-4-methylthiazole-2-carboxylate <=> Adenosine 5-monophosphate + 2 H+, proton + 2-(2-Carboxy-4-methylthiazol-5-yl)ethyl phosphate  (chloroplast)
   Genes: THI1 [At5g54770]

3. unknown reaction; added to make thiamine phostphate biosynthesis possible (protCysRec_h)
   H+, proton + Hydrosulfide + [Protein]-dehydroalanine => [Protein]-L-cysteine  (chloroplast)